Reactions with no subsystem in Saccharomyces cerevisiae S288C (part 95 of 120)
Subsystem of modelSCE_galactosidase (edkerk/pcSecYeastSpecies), a genome-scale metabolic model of Saccharomyces cerevisiae S288C. It holds 21264 reactions and 874 genes.

reaction | equation | compartment | EC | gene rule | PMID
r_YLR130C_peptide_translation | 1694 H2O + 847 ATP + 847 GTP + 35 Ala-tRNA(Ala) + 11 Arg-tRNA(Arg) + 17 Asn-tRNA(Asn) + 19 Asp-tRNA(Asp) + 6 Cys-tRNA(Cys) + 8 Gln-tRNA(Gln) + 27 Glu-tRNA(Glu) + 35 Gly-tRNA(Gly) + 15 His-tRNA(His) + 31 Ile-tRNA(Ile) + 44 Leu-tRNA(Leu) + 14 Lys-tRNA(Lys) + 11 Met-tRNA(Met) + 28 Phe-tRNA(Phe) + 17 Pro-tRNA(Pro) + 34 Ser-tRNA(Ser) + 23 Thr-tRNA(Thr) + 6 Trp-tRNA(Trp) + 14 Tyr-tRNA(Tyr) + 28 Val-tRNA(Val) → 1694 H+ + 1694 phosphate + 847 ADP + 847 GDP + 35 tRNA(Ala) + 11 tRNA(Arg) + 17 tRNA(Asn) + 19 tRNA(Asp) + 6 tRNA(Cys) + 8 tRNA(Gln) + 27 tRNA(Glu) + 35 tRNA(Gly) + 15 tRNA(His) + 31 tRNA(Ile) + 44 tRNA(Leu) + 14 tRNA(Lys) + 11 tRNA(Met) + 28 tRNA(Phe) + 17 tRNA(Pro) + 34 tRNA(Ser) + 23 tRNA(Thr) + 6 tRNA(Trp) + 14 tRNA(Tyr) + 28 tRNA(Val) + YLR130C_peptide | cytoplasm | - | - | -
r_YLR133W_peptide_translation | 2334 H2O + 1167 ATP + 1167 GTP + 31 Ala-tRNA(Ala) + 30 Arg-tRNA(Arg) + 35 Asn-tRNA(Asn) + 38 Asp-tRNA(Asp) + 6 Cys-tRNA(Cys) + 30 Gln-tRNA(Gln) + 40 Glu-tRNA(Glu) + 27 Gly-tRNA(Gly) + 8 His-tRNA(His) + 44 Ile-tRNA(Ile) + 51 Leu-tRNA(Leu) + 37 Lys-tRNA(Lys) + 9 Met-tRNA(Met) + 18 Phe-tRNA(Phe) + 26 Pro-tRNA(Pro) + 61 Ser-tRNA(Ser) + 24 Thr-tRNA(Thr) + 12 Trp-tRNA(Trp) + 24 Tyr-tRNA(Tyr) + 32 Val-tRNA(Val) → 2334 H+ + 2334 phosphate + 1167 ADP + 1167 GDP + 31 tRNA(Ala) + 30 tRNA(Arg) + 35 tRNA(Asn) + 38 tRNA(Asp) + 6 tRNA(Cys) + 30 tRNA(Gln) + 40 tRNA(Glu) + 27 tRNA(Gly) + 8 tRNA(His) + 44 tRNA(Ile) + 51 tRNA(Leu) + 37 tRNA(Lys) + 9 tRNA(Met) + 18 tRNA(Phe) + 26 tRNA(Pro) + 61 tRNA(Ser) + 24 tRNA(Thr) + 12 tRNA(Trp) + 24 tRNA(Tyr) + 32 tRNA(Val) + YLR133W_peptide | cytoplasm | - | - | -
r_YLR134W_peptide_translation | 2258 H2O + 1129 ATP + 1129 GTP + 52 Ala-tRNA(Ala) + 19 Arg-tRNA(Arg) + 29 Asn-tRNA(Asn) + 28 Asp-tRNA(Asp) + 4 Cys-tRNA(Cys) + 20 Gln-tRNA(Gln) + 32 Glu-tRNA(Glu) + 40 Gly-tRNA(Gly) + 14 His-tRNA(His) + 37 Ile-tRNA(Ile) + 55 Leu-tRNA(Leu) + 33 Lys-tRNA(Lys) + 15 Met-tRNA(Met) + 21 Phe-tRNA(Phe) + 27 Pro-tRNA(Pro) + 27 Ser-tRNA(Ser) + 42 Thr-tRNA(Thr) + 7 Trp-tRNA(Trp) + 18 Tyr-tRNA(Tyr) + 44 Val-tRNA(Val) → 2258 H+ + 2258 phosphate + 1129 ADP + 1129 GDP + 52 tRNA(Ala) + 19 tRNA(Arg) + 29 tRNA(Asn) + 28 tRNA(Asp) + 4 tRNA(Cys) + 20 tRNA(Gln) + 32 tRNA(Glu) + 40 tRNA(Gly) + 14 tRNA(His) + 37 tRNA(Ile) + 55 tRNA(Leu) + 33 tRNA(Lys) + 15 tRNA(Met) + 21 tRNA(Phe) + 27 tRNA(Pro) + 27 tRNA(Ser) + 42 tRNA(Thr) + 7 tRNA(Trp) + 18 tRNA(Tyr) + 44 tRNA(Val) + YLR134W_peptide | cytoplasm | - | - | -
r_YLR138W_peptide_translation | 3946 H2O + 1973 ATP + 1973 GTP + 63 Ala-tRNA(Ala) + 58 Arg-tRNA(Arg) + 49 Asn-tRNA(Asn) + 56 Asp-tRNA(Asp) + 12 Cys-tRNA(Cys) + 21 Gln-tRNA(Gln) + 82 Glu-tRNA(Glu) + 78 Gly-tRNA(Gly) + 14 His-tRNA(His) + 69 Ile-tRNA(Ile) + 92 Leu-tRNA(Leu) + 57 Lys-tRNA(Lys) + 24 Met-tRNA(Met) + 38 Phe-tRNA(Phe) + 43 Pro-tRNA(Pro) + 86 Ser-tRNA(Ser) + 52 Thr-tRNA(Thr) + 15 Trp-tRNA(Trp) + 22 Tyr-tRNA(Tyr) + 55 Val-tRNA(Val) → 3946 H+ + 3946 phosphate + 1973 ADP + 1973 GDP + 63 tRNA(Ala) + 58 tRNA(Arg) + 49 tRNA(Asn) + 56 tRNA(Asp) + 12 tRNA(Cys) + 21 tRNA(Gln) + 82 tRNA(Glu) + 78 tRNA(Gly) + 14 tRNA(His) + 69 tRNA(Ile) + 92 tRNA(Leu) + 57 tRNA(Lys) + 24 tRNA(Met) + 38 tRNA(Phe) + 43 tRNA(Pro) + 86 tRNA(Ser) + 52 tRNA(Thr) + 15 tRNA(Trp) + 22 tRNA(Tyr) + 55 tRNA(Val) + YLR138W_peptide | cytoplasm | - | - | -
r_YLR142W_peptide_translation | 1910 H2O + 955 ATP + 955 GTP + 24 Ala-tRNA(Ala) + 15 Arg-tRNA(Arg) + 37 Asn-tRNA(Asn) + 19 Asp-tRNA(Asp) + 5 Cys-tRNA(Cys) + 20 Gln-tRNA(Gln) + 24 Glu-tRNA(Glu) + 27 Gly-tRNA(Gly) + 9 His-tRNA(His) + 43 Ile-tRNA(Ile) + 54 Leu-tRNA(Leu) + 37 Lys-tRNA(Lys) + 9 Met-tRNA(Met) + 17 Phe-tRNA(Phe) + 25 Pro-tRNA(Pro) + 40 Ser-tRNA(Ser) + 24 Thr-tRNA(Thr) + 3 Trp-tRNA(Trp) + 19 Tyr-tRNA(Tyr) + 26 Val-tRNA(Val) → 1910 H+ + 1910 phosphate + 955 ADP + 955 GDP + 24 tRNA(Ala) + 15 tRNA(Arg) + 37 tRNA(Asn) + 19 tRNA(Asp) + 5 tRNA(Cys) + 20 tRNA(Gln) + 24 tRNA(Glu) + 27 tRNA(Gly) + 9 tRNA(His) + 43 tRNA(Ile) + 54 tRNA(Leu) + 37 tRNA(Lys) + 9 tRNA(Met) + 17 tRNA(Phe) + 25 tRNA(Pro) + 40 tRNA(Ser) + 24 tRNA(Thr) + 3 tRNA(Trp) + 19 tRNA(Tyr) + 26 tRNA(Val) + YLR142W_peptide | cytoplasm | - | - | -
r_YLR143W_peptide_translation | 2746 H2O + 1373 ATP + 1373 GTP + 25 Ala-tRNA(Ala) + 26 Arg-tRNA(Arg) + 48 Asn-tRNA(Asn) + 42 Asp-tRNA(Asp) + 15 Cys-tRNA(Cys) + 34 Gln-tRNA(Gln) + 48 Glu-tRNA(Glu) + 39 Gly-tRNA(Gly) + 20 His-tRNA(His) + 46 Ile-tRNA(Ile) + 74 Leu-tRNA(Leu) + 45 Lys-tRNA(Lys) + 16 Met-tRNA(Met) + 30 Phe-tRNA(Phe) + 24 Pro-tRNA(Pro) + 51 Ser-tRNA(Ser) + 31 Thr-tRNA(Thr) + 6 Trp-tRNA(Trp) + 22 Tyr-tRNA(Tyr) + 44 Val-tRNA(Val) → 2746 H+ + 2746 phosphate + 1373 ADP + 1373 GDP + 25 tRNA(Ala) + 26 tRNA(Arg) + 48 tRNA(Asn) + 42 tRNA(Asp) + 15 tRNA(Cys) + 34 tRNA(Gln) + 48 tRNA(Glu) + 39 tRNA(Gly) + 20 tRNA(His) + 46 tRNA(Ile) + 74 tRNA(Leu) + 45 tRNA(Lys) + 16 tRNA(Met) + 30 tRNA(Phe) + 24 tRNA(Pro) + 51 tRNA(Ser) + 31 tRNA(Thr) + 6 tRNA(Trp) + 22 tRNA(Tyr) + 44 tRNA(Val) + YLR143W_peptide | cytoplasm | - | - | -
r_YLR146C_peptide_translation | 1206 H2O + 603 ATP + 603 GTP + 15 Ala-tRNA(Ala) + 9 Arg-tRNA(Arg) + 18 Asn-tRNA(Asn) + 21 Asp-tRNA(Asp) + 5 Cys-tRNA(Cys) + 13 Gln-tRNA(Gln) + 20 Glu-tRNA(Glu) + 17 Gly-tRNA(Gly) + 7 His-tRNA(His) + 23 Ile-tRNA(Ile) + 25 Leu-tRNA(Leu) + 19 Lys-tRNA(Lys) + 8 Met-tRNA(Met) + 19 Phe-tRNA(Phe) + 13 Pro-tRNA(Pro) + 20 Ser-tRNA(Ser) + 14 Thr-tRNA(Thr) + 3 Trp-tRNA(Trp) + 11 Tyr-tRNA(Tyr) + 21 Val-tRNA(Val) → 1206 H+ + 1206 phosphate + 603 ADP + 603 GDP + 15 tRNA(Ala) + 9 tRNA(Arg) + 18 tRNA(Asn) + 21 tRNA(Asp) + 5 tRNA(Cys) + 13 tRNA(Gln) + 20 tRNA(Glu) + 17 tRNA(Gly) + 7 tRNA(His) + 23 tRNA(Ile) + 25 tRNA(Leu) + 19 tRNA(Lys) + 8 tRNA(Met) + 19 tRNA(Phe) + 13 tRNA(Pro) + 20 tRNA(Ser) + 14 tRNA(Thr) + 3 tRNA(Trp) + 11 tRNA(Tyr) + 21 tRNA(Val) + YLR146C_peptide | cytoplasm | - | - | -
r_YLR151C_peptide_translation | 1366 H2O + 683 ATP + 683 GTP + 8 Ala-tRNA(Ala) + 19 Arg-tRNA(Arg) + 14 Asn-tRNA(Asn) + 22 Asp-tRNA(Asp) + 5 Cys-tRNA(Cys) + 7 Gln-tRNA(Gln) + 28 Glu-tRNA(Glu) + 23 Gly-tRNA(Gly) + 11 His-tRNA(His) + 20 Ile-tRNA(Ile) + 41 Leu-tRNA(Leu) + 26 Lys-tRNA(Lys) + 14 Met-tRNA(Met) + 18 Phe-tRNA(Phe) + 14 Pro-tRNA(Pro) + 24 Ser-tRNA(Ser) + 9 Thr-tRNA(Thr) + 7 Trp-tRNA(Trp) + 14 Tyr-tRNA(Tyr) + 17 Val-tRNA(Val) → 1366 H+ + 1366 phosphate + 683 ADP + 683 GDP + 8 tRNA(Ala) + 19 tRNA(Arg) + 14 tRNA(Asn) + 22 tRNA(Asp) + 5 tRNA(Cys) + 7 tRNA(Gln) + 28 tRNA(Glu) + 23 tRNA(Gly) + 11 tRNA(His) + 20 tRNA(Ile) + 41 tRNA(Leu) + 26 tRNA(Lys) + 14 tRNA(Met) + 18 tRNA(Phe) + 14 tRNA(Pro) + 24 tRNA(Ser) + 9 tRNA(Thr) + 7 tRNA(Trp) + 14 tRNA(Tyr) + 17 tRNA(Val) + YLR151C_peptide | cytoplasm | - | - | -
r_YLR153C_peptide_translation | 2738 H2O + 1369 ATP + 1369 GTP + 56 Ala-tRNA(Ala) + 31 Arg-tRNA(Arg) + 27 Asn-tRNA(Asn) + 40 Asp-tRNA(Asp) + 6 Cys-tRNA(Cys) + 18 Gln-tRNA(Gln) + 40 Glu-tRNA(Glu) + 58 Gly-tRNA(Gly) + 22 His-tRNA(His) + 42 Ile-tRNA(Ile) + 49 Leu-tRNA(Leu) + 40 Lys-tRNA(Lys) + 12 Met-tRNA(Met) + 20 Phe-tRNA(Phe) + 36 Pro-tRNA(Pro) + 41 Ser-tRNA(Ser) + 42 Thr-tRNA(Thr) + 13 Trp-tRNA(Trp) + 31 Tyr-tRNA(Tyr) + 60 Val-tRNA(Val) → 2738 H+ + 2738 phosphate + 1369 ADP + 1369 GDP + 56 tRNA(Ala) + 31 tRNA(Arg) + 27 tRNA(Asn) + 40 tRNA(Asp) + 6 tRNA(Cys) + 18 tRNA(Gln) + 40 tRNA(Glu) + 58 tRNA(Gly) + 22 tRNA(His) + 42 tRNA(Ile) + 49 tRNA(Leu) + 40 tRNA(Lys) + 12 tRNA(Met) + 20 tRNA(Phe) + 36 tRNA(Pro) + 41 tRNA(Ser) + 42 tRNA(Thr) + 13 tRNA(Trp) + 31 tRNA(Tyr) + 60 tRNA(Val) + YLR153C_peptide | cytoplasm | - | - | -
r_YLR155C_peptide_translation | 1454 H2O + 727 ATP + 727 GTP + 32 Ala-tRNA(Ala) + 10 Arg-tRNA(Arg) + 18 Asn-tRNA(Asn) + 19 Asp-tRNA(Asp) + 2 Cys-tRNA(Cys) + 9 Gln-tRNA(Gln) + 18 Glu-tRNA(Glu) + 35 Gly-tRNA(Gly) + 4 His-tRNA(His) + 24 Ile-tRNA(Ile) + 36 Leu-tRNA(Leu) + 13 Lys-tRNA(Lys) + 9 Met-tRNA(Met) + 11 Phe-tRNA(Phe) + 18 Pro-tRNA(Pro) + 37 Ser-tRNA(Ser) + 25 Thr-tRNA(Thr) + 3 Trp-tRNA(Trp) + 19 Tyr-tRNA(Tyr) + 21 Val-tRNA(Val) → 1454 H+ + 1454 phosphate + 727 ADP + 727 GDP + 32 tRNA(Ala) + 10 tRNA(Arg) + 18 tRNA(Asn) + 19 tRNA(Asp) + 2 tRNA(Cys) + 9 tRNA(Gln) + 18 tRNA(Glu) + 35 tRNA(Gly) + 4 tRNA(His) + 24 tRNA(Ile) + 36 tRNA(Leu) + 13 tRNA(Lys) + 9 tRNA(Met) + 11 tRNA(Phe) + 18 tRNA(Pro) + 37 tRNA(Ser) + 25 tRNA(Thr) + 3 tRNA(Trp) + 19 tRNA(Tyr) + 21 tRNA(Val) + YLR155C_peptide | cytoplasm | - | - | -
r_YLR157C_peptide_translation | 1454 H2O + 727 ATP + 727 GTP + 32 Ala-tRNA(Ala) + 10 Arg-tRNA(Arg) + 18 Asn-tRNA(Asn) + 19 Asp-tRNA(Asp) + 2 Cys-tRNA(Cys) + 9 Gln-tRNA(Gln) + 18 Glu-tRNA(Glu) + 35 Gly-tRNA(Gly) + 4 His-tRNA(His) + 24 Ile-tRNA(Ile) + 36 Leu-tRNA(Leu) + 13 Lys-tRNA(Lys) + 9 Met-tRNA(Met) + 11 Phe-tRNA(Phe) + 18 Pro-tRNA(Pro) + 37 Ser-tRNA(Ser) + 25 Thr-tRNA(Thr) + 3 Trp-tRNA(Trp) + 19 Tyr-tRNA(Tyr) + 21 Val-tRNA(Val) → 1454 H+ + 1454 phosphate + 727 ADP + 727 GDP + 32 tRNA(Ala) + 10 tRNA(Arg) + 18 tRNA(Asn) + 19 tRNA(Asp) + 2 tRNA(Cys) + 9 tRNA(Gln) + 18 tRNA(Glu) + 35 tRNA(Gly) + 4 tRNA(His) + 24 tRNA(Ile) + 36 tRNA(Leu) + 13 tRNA(Lys) + 9 tRNA(Met) + 11 tRNA(Phe) + 18 tRNA(Pro) + 37 tRNA(Ser) + 25 tRNA(Thr) + 3 tRNA(Trp) + 19 tRNA(Tyr) + 21 tRNA(Val) + YLR157C_peptide | cytoplasm | - | - | -
r_YLR158C_peptide_translation | 1454 H2O + 727 ATP + 727 GTP + 32 Ala-tRNA(Ala) + 10 Arg-tRNA(Arg) + 18 Asn-tRNA(Asn) + 19 Asp-tRNA(Asp) + 2 Cys-tRNA(Cys) + 9 Gln-tRNA(Gln) + 18 Glu-tRNA(Glu) + 35 Gly-tRNA(Gly) + 4 His-tRNA(His) + 24 Ile-tRNA(Ile) + 36 Leu-tRNA(Leu) + 13 Lys-tRNA(Lys) + 9 Met-tRNA(Met) + 11 Phe-tRNA(Phe) + 18 Pro-tRNA(Pro) + 37 Ser-tRNA(Ser) + 25 Thr-tRNA(Thr) + 3 Trp-tRNA(Trp) + 19 Tyr-tRNA(Tyr) + 21 Val-tRNA(Val) → 1454 H+ + 1454 phosphate + 727 ADP + 727 GDP + 32 tRNA(Ala) + 10 tRNA(Arg) + 18 tRNA(Asn) + 19 tRNA(Asp) + 2 tRNA(Cys) + 9 tRNA(Gln) + 18 tRNA(Glu) + 35 tRNA(Gly) + 4 tRNA(His) + 24 tRNA(Ile) + 36 tRNA(Leu) + 13 tRNA(Lys) + 9 tRNA(Met) + 11 tRNA(Phe) + 18 tRNA(Pro) + 37 tRNA(Ser) + 25 tRNA(Thr) + 3 tRNA(Trp) + 19 tRNA(Tyr) + 21 tRNA(Val) + YLR158C_peptide | cytoplasm | - | - | -
r_YLR160C_peptide_translation | 1454 H2O + 727 ATP + 727 GTP + 32 Ala-tRNA(Ala) + 10 Arg-tRNA(Arg) + 18 Asn-tRNA(Asn) + 19 Asp-tRNA(Asp) + 2 Cys-tRNA(Cys) + 9 Gln-tRNA(Gln) + 18 Glu-tRNA(Glu) + 35 Gly-tRNA(Gly) + 4 His-tRNA(His) + 24 Ile-tRNA(Ile) + 36 Leu-tRNA(Leu) + 13 Lys-tRNA(Lys) + 9 Met-tRNA(Met) + 11 Phe-tRNA(Phe) + 18 Pro-tRNA(Pro) + 37 Ser-tRNA(Ser) + 25 Thr-tRNA(Thr) + 3 Trp-tRNA(Trp) + 19 Tyr-tRNA(Tyr) + 21 Val-tRNA(Val) → 1454 H+ + 1454 phosphate + 727 ADP + 727 GDP + 32 tRNA(Ala) + 10 tRNA(Arg) + 18 tRNA(Asn) + 19 tRNA(Asp) + 2 tRNA(Cys) + 9 tRNA(Gln) + 18 tRNA(Glu) + 35 tRNA(Gly) + 4 tRNA(His) + 24 tRNA(Ile) + 36 tRNA(Leu) + 13 tRNA(Lys) + 9 tRNA(Met) + 11 tRNA(Phe) + 18 tRNA(Pro) + 37 tRNA(Ser) + 25 tRNA(Thr) + 3 tRNA(Trp) + 19 tRNA(Tyr) + 21 tRNA(Val) + YLR160C_peptide | cytoplasm | - | - | -
r_YLR164W_peptide_translation | 678 H2O + 339 ATP + 339 GTP + 9 Ala-tRNA(Ala) + 7 Arg-tRNA(Arg) + 2 Asn-tRNA(Asn) + 4 Asp-tRNA(Asp) + 3 Cys-tRNA(Cys) + 5 Gln-tRNA(Gln) + 6 Glu-tRNA(Glu) + 12 Gly-tRNA(Gly) + 6 His-tRNA(His) + 13 Ile-tRNA(Ile) + 20 Leu-tRNA(Leu) + 10 Lys-tRNA(Lys) + 4 Met-tRNA(Met) + 9 Phe-tRNA(Phe) + 11 Pro-tRNA(Pro) + 20 Ser-tRNA(Ser) + 9 Thr-tRNA(Thr) + 2 Trp-tRNA(Trp) + 7 Tyr-tRNA(Tyr) + 10 Val-tRNA(Val) → 678 H+ + 678 phosphate + 339 ADP + 339 GDP + 9 tRNA(Ala) + 7 tRNA(Arg) + 2 tRNA(Asn) + 4 tRNA(Asp) + 3 tRNA(Cys) + 5 tRNA(Gln) + 6 tRNA(Glu) + 12 tRNA(Gly) + 6 tRNA(His) + 13 tRNA(Ile) + 20 tRNA(Leu) + 10 tRNA(Lys) + 4 tRNA(Met) + 9 tRNA(Phe) + 11 tRNA(Pro) + 20 tRNA(Ser) + 9 tRNA(Thr) + 2 tRNA(Trp) + 7 tRNA(Tyr) + 10 tRNA(Val) + YLR164W_peptide | cytoplasm | - | - | -
r_YLR172C_peptide_translation | 1206 H2O + 603 ATP + 603 GTP + 22 Ala-tRNA(Ala) + 13 Arg-tRNA(Arg) + 10 Asn-tRNA(Asn) + 19 Asp-tRNA(Asp) + 5 Cys-tRNA(Cys) + 10 Gln-tRNA(Gln) + 29 Glu-tRNA(Glu) + 18 Gly-tRNA(Gly) + 6 His-tRNA(His) + 20 Ile-tRNA(Ile) + 32 Leu-tRNA(Leu) + 18 Lys-tRNA(Lys) + 7 Met-tRNA(Met) + 9 Phe-tRNA(Phe) + 11 Pro-tRNA(Pro) + 22 Ser-tRNA(Ser) + 14 Thr-tRNA(Thr) + 4 Trp-tRNA(Trp) + 14 Tyr-tRNA(Tyr) + 18 Val-tRNA(Val) → 1206 H+ + 1206 phosphate + 603 ADP + 603 GDP + 22 tRNA(Ala) + 13 tRNA(Arg) + 10 tRNA(Asn) + 19 tRNA(Asp) + 5 tRNA(Cys) + 10 tRNA(Gln) + 29 tRNA(Glu) + 18 tRNA(Gly) + 6 tRNA(His) + 20 tRNA(Ile) + 32 tRNA(Leu) + 18 tRNA(Lys) + 7 tRNA(Met) + 9 tRNA(Phe) + 11 tRNA(Pro) + 22 tRNA(Ser) + 14 tRNA(Thr) + 4 tRNA(Trp) + 14 tRNA(Tyr) + 18 tRNA(Val) + YLR172C_peptide | cytoplasm | - | - | -
r_YLR174W_peptide_translation | 1654 H2O + 827 ATP + 827 GTP + 28 Ala-tRNA(Ala) + 19 Arg-tRNA(Arg) + 10 Asn-tRNA(Asn) + 29 Asp-tRNA(Asp) + Cys-tRNA(Cys) + 13 Gln-tRNA(Gln) + 31 Glu-tRNA(Glu) + 28 Gly-tRNA(Gly) + 9 His-tRNA(His) + 33 Ile-tRNA(Ile) + 30 Leu-tRNA(Leu) + 34 Lys-tRNA(Lys) + 13 Met-tRNA(Met) + 16 Phe-tRNA(Phe) + 14 Pro-tRNA(Pro) + 22 Ser-tRNA(Ser) + 31 Thr-tRNA(Thr) + 5 Trp-tRNA(Trp) + 17 Tyr-tRNA(Tyr) + 30 Val-tRNA(Val) → 1654 H+ + 1654 phosphate + 827 ADP + 827 GDP + 28 tRNA(Ala) + 19 tRNA(Arg) + 10 tRNA(Asn) + 29 tRNA(Asp) + tRNA(Cys) + 13 tRNA(Gln) + 31 tRNA(Glu) + 28 tRNA(Gly) + 9 tRNA(His) + 33 tRNA(Ile) + 30 tRNA(Leu) + 34 tRNA(Lys) + 13 tRNA(Met) + 16 tRNA(Phe) + 14 tRNA(Pro) + 22 tRNA(Ser) + 31 tRNA(Thr) + 5 tRNA(Trp) + 17 tRNA(Tyr) + 30 tRNA(Val) + YLR174W_peptide | cytoplasm | - | - | -
r_YLR180W_peptide_translation | 1534 H2O + 767 ATP + 767 GTP + 37 Ala-tRNA(Ala) + 15 Arg-tRNA(Arg) + 5 Asn-tRNA(Asn) + 34 Asp-tRNA(Asp) + 5 Cys-tRNA(Cys) + 16 Gln-tRNA(Gln) + 23 Glu-tRNA(Glu) + 32 Gly-tRNA(Gly) + 8 His-tRNA(His) + 28 Ile-tRNA(Ile) + 27 Leu-tRNA(Leu) + 27 Lys-tRNA(Lys) + 8 Met-tRNA(Met) + 12 Phe-tRNA(Phe) + 16 Pro-tRNA(Pro) + 21 Ser-tRNA(Ser) + 25 Thr-tRNA(Thr) + 4 Trp-tRNA(Trp) + 14 Tyr-tRNA(Tyr) + 26 Val-tRNA(Val) → 1534 H+ + 1534 phosphate + 767 ADP + 767 GDP + 37 tRNA(Ala) + 15 tRNA(Arg) + 5 tRNA(Asn) + 34 tRNA(Asp) + 5 tRNA(Cys) + 16 tRNA(Gln) + 23 tRNA(Glu) + 32 tRNA(Gly) + 8 tRNA(His) + 28 tRNA(Ile) + 27 tRNA(Leu) + 27 tRNA(Lys) + 8 tRNA(Met) + 12 tRNA(Phe) + 16 tRNA(Pro) + 21 tRNA(Ser) + 25 tRNA(Thr) + 4 tRNA(Trp) + 14 tRNA(Tyr) + 26 tRNA(Val) + YLR180W_peptide | cytoplasm | - | - | -
r_YLR189C_peptide_translation | 4798 H2O + 2399 ATP + 2399 GTP + 72 Ala-tRNA(Ala) + 55 Arg-tRNA(Arg) + 68 Asn-tRNA(Asn) + 65 Asp-tRNA(Asp) + 6 Cys-tRNA(Cys) + 39 Gln-tRNA(Gln) + 90 Glu-tRNA(Glu) + 60 Gly-tRNA(Gly) + 26 His-tRNA(His) + 73 Ile-tRNA(Ile) + 99 Leu-tRNA(Leu) + 99 Lys-tRNA(Lys) + 24 Met-tRNA(Met) + 64 Phe-tRNA(Phe) + 54 Pro-tRNA(Pro) + 109 Ser-tRNA(Ser) + 66 Thr-tRNA(Thr) + 17 Trp-tRNA(Trp) + 39 Tyr-tRNA(Tyr) + 74 Val-tRNA(Val) → 4798 H+ + 4798 phosphate + 2399 ADP + 2399 GDP + 72 tRNA(Ala) + 55 tRNA(Arg) + 68 tRNA(Asn) + 65 tRNA(Asp) + 6 tRNA(Cys) + 39 tRNA(Gln) + 90 tRNA(Glu) + 60 tRNA(Gly) + 26 tRNA(His) + 73 tRNA(Ile) + 99 tRNA(Leu) + 99 tRNA(Lys) + 24 tRNA(Met) + 64 tRNA(Phe) + 54 tRNA(Pro) + 109 tRNA(Ser) + 66 tRNA(Thr) + 17 tRNA(Trp) + 39 tRNA(Tyr) + 74 tRNA(Val) + YLR189C_peptide | cytoplasm | - | - | -
r_YLR201C_peptide_translation | 1046 H2O + 523 ATP + 523 GTP + 13 Ala-tRNA(Ala) + 12 Arg-tRNA(Arg) + 10 Asn-tRNA(Asn) + 9 Asp-tRNA(Asp) + 2 Cys-tRNA(Cys) + 7 Gln-tRNA(Gln) + 18 Glu-tRNA(Glu) + 11 Gly-tRNA(Gly) + 12 His-tRNA(His) + 14 Ile-tRNA(Ile) + 30 Leu-tRNA(Leu) + 19 Lys-tRNA(Lys) + 10 Met-tRNA(Met) + 14 Phe-tRNA(Phe) + 14 Pro-tRNA(Pro) + 27 Ser-tRNA(Ser) + 13 Thr-tRNA(Thr) + 2 Trp-tRNA(Trp) + 13 Tyr-tRNA(Tyr) + 11 Val-tRNA(Val) → 1046 H+ + 1046 phosphate + 523 ADP + 523 GDP + 13 tRNA(Ala) + 12 tRNA(Arg) + 10 tRNA(Asn) + 9 tRNA(Asp) + 2 tRNA(Cys) + 7 tRNA(Gln) + 18 tRNA(Glu) + 11 tRNA(Gly) + 12 tRNA(His) + 14 tRNA(Ile) + 30 tRNA(Leu) + 19 tRNA(Lys) + 10 tRNA(Met) + 14 tRNA(Phe) + 14 tRNA(Pro) + 27 tRNA(Ser) + 13 tRNA(Thr) + 2 tRNA(Trp) + 13 tRNA(Tyr) + 11 tRNA(Val) + YLR201C_peptide | cytoplasm | - | - | -
r_YLR209C_peptide_translation | 1250 H2O + 625 ATP + 625 GTP + 23 Ala-tRNA(Ala) + 14 Arg-tRNA(Arg) + 17 Asn-tRNA(Asn) + 13 Asp-tRNA(Asp) + 5 Cys-tRNA(Cys) + 7 Gln-tRNA(Gln) + 17 Glu-tRNA(Glu) + 28 Gly-tRNA(Gly) + 10 His-tRNA(His) + 19 Ile-tRNA(Ile) + 33 Leu-tRNA(Leu) + 15 Lys-tRNA(Lys) + 11 Met-tRNA(Met) + 10 Phe-tRNA(Phe) + 21 Pro-tRNA(Pro) + 19 Ser-tRNA(Ser) + 20 Thr-tRNA(Thr) + 2 Trp-tRNA(Trp) + 7 Tyr-tRNA(Tyr) + 21 Val-tRNA(Val) → 1250 H+ + 1250 phosphate + 625 ADP + 625 GDP + 23 tRNA(Ala) + 14 tRNA(Arg) + 17 tRNA(Asn) + 13 tRNA(Asp) + 5 tRNA(Cys) + 7 tRNA(Gln) + 17 tRNA(Glu) + 28 tRNA(Gly) + 10 tRNA(His) + 19 tRNA(Ile) + 33 tRNA(Leu) + 15 tRNA(Lys) + 11 tRNA(Met) + 10 tRNA(Phe) + 21 tRNA(Pro) + 19 tRNA(Ser) + 20 tRNA(Thr) + 2 tRNA(Trp) + 7 tRNA(Tyr) + 21 tRNA(Val) + YLR209C_peptide | cytoplasm | - | - | -
r_YLR214W_peptide_translation | 2750 H2O + 1375 ATP + 1375 GTP + 41 Ala-tRNA(Ala) + 31 Arg-tRNA(Arg) + 37 Asn-tRNA(Asn) + 23 Asp-tRNA(Asp) + 17 Cys-tRNA(Cys) + 15 Gln-tRNA(Gln) + 30 Glu-tRNA(Glu) + 30 Gly-tRNA(Gly) + 16 His-tRNA(His) + 48 Ile-tRNA(Ile) + 64 Leu-tRNA(Leu) + 47 Lys-tRNA(Lys) + 20 Met-tRNA(Met) + 46 Phe-tRNA(Phe) + 22 Pro-tRNA(Pro) + 62 Ser-tRNA(Ser) + 37 Thr-tRNA(Thr) + 16 Trp-tRNA(Trp) + 33 Tyr-tRNA(Tyr) + 52 Val-tRNA(Val) → 2750 H+ + 2750 phosphate + 1375 ADP + 1375 GDP + 41 tRNA(Ala) + 31 tRNA(Arg) + 37 tRNA(Asn) + 23 tRNA(Asp) + 17 tRNA(Cys) + 15 tRNA(Gln) + 30 tRNA(Glu) + 30 tRNA(Gly) + 16 tRNA(His) + 48 tRNA(Ile) + 64 tRNA(Leu) + 47 tRNA(Lys) + 20 tRNA(Met) + 46 tRNA(Phe) + 22 tRNA(Pro) + 62 tRNA(Ser) + 37 tRNA(Thr) + 16 tRNA(Trp) + 33 tRNA(Tyr) + 52 tRNA(Val) + YLR214W_peptide | cytoplasm | - | - | -
r_YLR231C_peptide_translation | 1818 H2O + 909 ATP + 909 GTP + 30 Ala-tRNA(Ala) + 17 Arg-tRNA(Arg) + 22 Asn-tRNA(Asn) + 27 Asp-tRNA(Asp) + 7 Cys-tRNA(Cys) + 13 Gln-tRNA(Gln) + 32 Glu-tRNA(Glu) + 29 Gly-tRNA(Gly) + 12 His-tRNA(His) + 27 Ile-tRNA(Ile) + 49 Leu-tRNA(Leu) + 24 Lys-tRNA(Lys) + 9 Met-tRNA(Met) + 24 Phe-tRNA(Phe) + 30 Pro-tRNA(Pro) + 30 Ser-tRNA(Ser) + 21 Thr-tRNA(Thr) + 7 Trp-tRNA(Trp) + 19 Tyr-tRNA(Tyr) + 25 Val-tRNA(Val) → 1818 H+ + 1818 phosphate + 909 ADP + 909 GDP + 30 tRNA(Ala) + 17 tRNA(Arg) + 22 tRNA(Asn) + 27 tRNA(Asp) + 7 tRNA(Cys) + 13 tRNA(Gln) + 32 tRNA(Glu) + 29 tRNA(Gly) + 12 tRNA(His) + 27 tRNA(Ile) + 49 tRNA(Leu) + 24 tRNA(Lys) + 9 tRNA(Met) + 24 tRNA(Phe) + 30 tRNA(Pro) + 30 tRNA(Ser) + 21 tRNA(Thr) + 7 tRNA(Trp) + 19 tRNA(Tyr) + 25 tRNA(Val) + YLR231C_peptide | cytoplasm | - | - | -
r_YLR237W_peptide_translation | 2398 H2O + 1199 ATP + 1199 GTP + 42 Ala-tRNA(Ala) + 14 Arg-tRNA(Arg) + 27 Asn-tRNA(Asn) + 19 Asp-tRNA(Asp) + 13 Cys-tRNA(Cys) + 9 Gln-tRNA(Gln) + 23 Glu-tRNA(Glu) + 50 Gly-tRNA(Gly) + 12 His-tRNA(His) + 44 Ile-tRNA(Ile) + 44 Leu-tRNA(Leu) + 26 Lys-tRNA(Lys) + 21 Met-tRNA(Met) + 45 Phe-tRNA(Phe) + 20 Pro-tRNA(Pro) + 60 Ser-tRNA(Ser) + 40 Thr-tRNA(Thr) + 21 Trp-tRNA(Trp) + 31 Tyr-tRNA(Tyr) + 38 Val-tRNA(Val) → 2398 H+ + 2398 phosphate + 1199 ADP + 1199 GDP + 42 tRNA(Ala) + 14 tRNA(Arg) + 27 tRNA(Asn) + 19 tRNA(Asp) + 13 tRNA(Cys) + 9 tRNA(Gln) + 23 tRNA(Glu) + 50 tRNA(Gly) + 12 tRNA(His) + 44 tRNA(Ile) + 44 tRNA(Leu) + 26 tRNA(Lys) + 21 tRNA(Met) + 45 tRNA(Phe) + 20 tRNA(Pro) + 60 tRNA(Ser) + 40 tRNA(Thr) + 21 tRNA(Trp) + 31 tRNA(Tyr) + 38 tRNA(Val) + YLR237W_peptide | cytoplasm | - | - | -
r_YLR239C_peptide_translation | 1318 H2O + 659 ATP + 659 GTP + 15 Ala-tRNA(Ala) + 17 Arg-tRNA(Arg) + 17 Asn-tRNA(Asn) + 17 Asp-tRNA(Asp) + 8 Cys-tRNA(Cys) + 19 Gln-tRNA(Gln) + 18 Glu-tRNA(Glu) + 14 Gly-tRNA(Gly) + 5 His-tRNA(His) + 29 Ile-tRNA(Ile) + 23 Leu-tRNA(Leu) + 30 Lys-tRNA(Lys) + 13 Met-tRNA(Met) + 13 Phe-tRNA(Phe) + 15 Pro-tRNA(Pro) + 17 Ser-tRNA(Ser) + 30 Thr-tRNA(Thr) + Trp-tRNA(Trp) + 6 Tyr-tRNA(Tyr) + 22 Val-tRNA(Val) → 1318 H+ + 1318 phosphate + 659 ADP + 659 GDP + 15 tRNA(Ala) + 17 tRNA(Arg) + 17 tRNA(Asn) + 17 tRNA(Asp) + 8 tRNA(Cys) + 19 tRNA(Gln) + 18 tRNA(Glu) + 14 tRNA(Gly) + 5 tRNA(His) + 29 tRNA(Ile) + 23 tRNA(Leu) + 30 tRNA(Lys) + 13 tRNA(Met) + 13 tRNA(Phe) + 15 tRNA(Pro) + 17 tRNA(Ser) + 30 tRNA(Thr) + tRNA(Trp) + 6 tRNA(Tyr) + 22 tRNA(Val) + YLR239C_peptide | cytoplasm | - | - | -
r_YLR240W_peptide_translation | 3506 H2O + 1753 ATP + 1753 GTP + 29 Ala-tRNA(Ala) + 44 Arg-tRNA(Arg) + 58 Asn-tRNA(Asn) + 54 Asp-tRNA(Asp) + 11 Cys-tRNA(Cys) + 29 Gln-tRNA(Gln) + 54 Glu-tRNA(Glu) + 31 Gly-tRNA(Gly) + 16 His-tRNA(His) + 61 Ile-tRNA(Ile) + 121 Leu-tRNA(Leu) + 66 Lys-tRNA(Lys) + 15 Met-tRNA(Met) + 39 Phe-tRNA(Phe) + 49 Pro-tRNA(Pro) + 66 Ser-tRNA(Ser) + 44 Thr-tRNA(Thr) + 11 Trp-tRNA(Trp) + 31 Tyr-tRNA(Tyr) + 47 Val-tRNA(Val) → 3506 H+ + 3506 phosphate + 1753 ADP + 1753 GDP + 29 tRNA(Ala) + 44 tRNA(Arg) + 58 tRNA(Asn) + 54 tRNA(Asp) + 11 tRNA(Cys) + 29 tRNA(Gln) + 54 tRNA(Glu) + 31 tRNA(Gly) + 16 tRNA(His) + 61 tRNA(Ile) + 121 tRNA(Leu) + 66 tRNA(Lys) + 15 tRNA(Met) + 39 tRNA(Phe) + 49 tRNA(Pro) + 66 tRNA(Ser) + 44 tRNA(Thr) + 11 tRNA(Trp) + 31 tRNA(Tyr) + 47 tRNA(Val) + YLR240W_peptide | cytoplasm | - | - | -
r_YLR242C_peptide_translation | 1290 H2O + 645 ATP + 645 GTP + 10 Ala-tRNA(Ala) + 9 Arg-tRNA(Arg) + 17 Asn-tRNA(Asn) + 14 Asp-tRNA(Asp) + 8 Cys-tRNA(Cys) + 8 Gln-tRNA(Gln) + 9 Glu-tRNA(Glu) + 4 Gly-tRNA(Gly) + 7 His-tRNA(His) + 33 Ile-tRNA(Ile) + 50 Leu-tRNA(Leu) + 25 Lys-tRNA(Lys) + 8 Met-tRNA(Met) + 18 Phe-tRNA(Phe) + 9 Pro-tRNA(Pro) + 25 Ser-tRNA(Ser) + 16 Thr-tRNA(Thr) + 9 Trp-tRNA(Trp) + 24 Tyr-tRNA(Tyr) + 19 Val-tRNA(Val) → 1290 H+ + 1290 phosphate + 645 ADP + 645 GDP + 10 tRNA(Ala) + 9 tRNA(Arg) + 17 tRNA(Asn) + 14 tRNA(Asp) + 8 tRNA(Cys) + 8 tRNA(Gln) + 9 tRNA(Glu) + 4 tRNA(Gly) + 7 tRNA(His) + 33 tRNA(Ile) + 50 tRNA(Leu) + 25 tRNA(Lys) + 8 tRNA(Met) + 18 tRNA(Phe) + 9 tRNA(Pro) + 25 tRNA(Ser) + 16 tRNA(Thr) + 9 tRNA(Trp) + 24 tRNA(Tyr) + 19 tRNA(Val) + YLR242C_peptide | cytoplasm | - | - | -
r_YLR244C_peptide_translation | 1554 H2O + 777 ATP + 777 GTP + 21 Ala-tRNA(Ala) + 15 Arg-tRNA(Arg) + 20 Asn-tRNA(Asn) + 20 Asp-tRNA(Asp) + 14 Cys-tRNA(Cys) + 11 Gln-tRNA(Gln) + 25 Glu-tRNA(Glu) + 26 Gly-tRNA(Gly) + 14 His-tRNA(His) + 22 Ile-tRNA(Ile) + 24 Leu-tRNA(Leu) + 33 Lys-tRNA(Lys) + 9 Met-tRNA(Met) + 9 Phe-tRNA(Phe) + 25 Pro-tRNA(Pro) + 22 Ser-tRNA(Ser) + 33 Thr-tRNA(Thr) + 4 Trp-tRNA(Trp) + 18 Tyr-tRNA(Tyr) + 23 Val-tRNA(Val) → 1554 H+ + 1554 phosphate + 777 ADP + 777 GDP + 21 tRNA(Ala) + 15 tRNA(Arg) + 20 tRNA(Asn) + 20 tRNA(Asp) + 14 tRNA(Cys) + 11 tRNA(Gln) + 25 tRNA(Glu) + 26 tRNA(Gly) + 14 tRNA(His) + 22 tRNA(Ile) + 24 tRNA(Leu) + 33 tRNA(Lys) + 9 tRNA(Met) + 9 tRNA(Phe) + 25 tRNA(Pro) + 22 tRNA(Ser) + 33 tRNA(Thr) + 4 tRNA(Trp) + 18 tRNA(Tyr) + 23 tRNA(Val) + YLR244C_peptide | cytoplasm | - | - | -
r_YLR245C_peptide_translation | 574 H2O + 287 ATP + 287 GTP + 10 Ala-tRNA(Ala) + 7 Arg-tRNA(Arg) + 8 Asn-tRNA(Asn) + 5 Asp-tRNA(Asp) + 9 Cys-tRNA(Cys) + 4 Gln-tRNA(Gln) + 8 Glu-tRNA(Glu) + 11 Gly-tRNA(Gly) + 3 His-tRNA(His) + 8 Ile-tRNA(Ile) + 10 Leu-tRNA(Leu) + 6 Lys-tRNA(Lys) + 9 Met-tRNA(Met) + 6 Phe-tRNA(Phe) + 5 Pro-tRNA(Pro) + 14 Ser-tRNA(Ser) + 4 Thr-tRNA(Thr) + Trp-tRNA(Trp) + 3 Tyr-tRNA(Tyr) + 12 Val-tRNA(Val) → 574 H+ + 574 phosphate + 287 ADP + 287 GDP + 10 tRNA(Ala) + 7 tRNA(Arg) + 8 tRNA(Asn) + 5 tRNA(Asp) + 9 tRNA(Cys) + 4 tRNA(Gln) + 8 tRNA(Glu) + 11 tRNA(Gly) + 3 tRNA(His) + 8 tRNA(Ile) + 10 tRNA(Leu) + 6 tRNA(Lys) + 9 tRNA(Met) + 6 tRNA(Phe) + 5 tRNA(Pro) + 14 tRNA(Ser) + 4 tRNA(Thr) + tRNA(Trp) + 3 tRNA(Tyr) + 12 tRNA(Val) + YLR245C_peptide | cytoplasm | - | - | -
r_YLR258W_peptide_translation | 2826 H2O + 1413 ATP + 1413 GTP + 52 Ala-tRNA(Ala) + 44 Arg-tRNA(Arg) + 36 Asn-tRNA(Asn) + 52 Asp-tRNA(Asp) + 7 Cys-tRNA(Cys) + 20 Gln-tRNA(Gln) + 44 Glu-tRNA(Glu) + 46 Gly-tRNA(Gly) + 24 His-tRNA(His) + 34 Ile-tRNA(Ile) + 70 Leu-tRNA(Leu) + 37 Lys-tRNA(Lys) + 15 Met-tRNA(Met) + 36 Phe-tRNA(Phe) + 31 Pro-tRNA(Pro) + 35 Ser-tRNA(Ser) + 34 Thr-tRNA(Thr) + 8 Trp-tRNA(Trp) + 29 Tyr-tRNA(Tyr) + 52 Val-tRNA(Val) → 2826 H+ + 2826 phosphate + 1413 ADP + 1413 GDP + 52 tRNA(Ala) + 44 tRNA(Arg) + 36 tRNA(Asn) + 52 tRNA(Asp) + 7 tRNA(Cys) + 20 tRNA(Gln) + 44 tRNA(Glu) + 46 tRNA(Gly) + 24 tRNA(His) + 34 tRNA(Ile) + 70 tRNA(Leu) + 37 tRNA(Lys) + 15 tRNA(Met) + 36 tRNA(Phe) + 31 tRNA(Pro) + 35 tRNA(Ser) + 34 tRNA(Thr) + 8 tRNA(Trp) + 29 tRNA(Tyr) + 52 tRNA(Val) + YLR258W_peptide | cytoplasm | - | - | -
r_YLR260W_peptide_translation | 2754 H2O + 1377 ATP + 1377 GTP + 37 Ala-tRNA(Ala) + 37 Arg-tRNA(Arg) + 38 Asn-tRNA(Asn) + 50 Asp-tRNA(Asp) + 13 Cys-tRNA(Cys) + 13 Gln-tRNA(Gln) + 46 Glu-tRNA(Glu) + 29 Gly-tRNA(Gly) + 17 His-tRNA(His) + 52 Ile-tRNA(Ile) + 55 Leu-tRNA(Leu) + 54 Lys-tRNA(Lys) + 17 Met-tRNA(Met) + 21 Phe-tRNA(Phe) + 37 Pro-tRNA(Pro) + 78 Ser-tRNA(Ser) + 38 Thr-tRNA(Thr) + 3 Trp-tRNA(Trp) + 29 Tyr-tRNA(Tyr) + 24 Val-tRNA(Val) → 2754 H+ + 2754 phosphate + 1377 ADP + 1377 GDP + 37 tRNA(Ala) + 37 tRNA(Arg) + 38 tRNA(Asn) + 50 tRNA(Asp) + 13 tRNA(Cys) + 13 tRNA(Gln) + 46 tRNA(Glu) + 29 tRNA(Gly) + 17 tRNA(His) + 52 tRNA(Ile) + 55 tRNA(Leu) + 54 tRNA(Lys) + 17 tRNA(Met) + 21 tRNA(Phe) + 37 tRNA(Pro) + 78 tRNA(Ser) + 38 tRNA(Thr) + 3 tRNA(Trp) + 29 tRNA(Tyr) + 24 tRNA(Val) + YLR260W_peptide | cytoplasm | - | - | -
r_YLR284C_peptide_translation | 1126 H2O + 563 ATP + 563 GTP + 17 Ala-tRNA(Ala) + 11 Arg-tRNA(Arg) + 22 Asn-tRNA(Asn) + 13 Asp-tRNA(Asp) + 6 Cys-tRNA(Cys) + 6 Gln-tRNA(Gln) + 18 Glu-tRNA(Glu) + 18 Gly-tRNA(Gly) + 4 His-tRNA(His) + 18 Ile-tRNA(Ile) + 30 Leu-tRNA(Leu) + 23 Lys-tRNA(Lys) + 7 Met-tRNA(Met) + 17 Phe-tRNA(Phe) + 10 Pro-tRNA(Pro) + 21 Ser-tRNA(Ser) + 10 Thr-tRNA(Thr) + 2 Trp-tRNA(Trp) + 13 Tyr-tRNA(Tyr) + 15 Val-tRNA(Val) → 1126 H+ + 1126 phosphate + 563 ADP + 563 GDP + 17 tRNA(Ala) + 11 tRNA(Arg) + 22 tRNA(Asn) + 13 tRNA(Asp) + 6 tRNA(Cys) + 6 tRNA(Gln) + 18 tRNA(Glu) + 18 tRNA(Gly) + 4 tRNA(His) + 18 tRNA(Ile) + 30 tRNA(Leu) + 23 tRNA(Lys) + 7 tRNA(Met) + 17 tRNA(Phe) + 10 tRNA(Pro) + 21 tRNA(Ser) + 10 tRNA(Thr) + 2 tRNA(Trp) + 13 tRNA(Tyr) + 15 tRNA(Val) + YLR284C_peptide | cytoplasm | - | - | -
r_YLR285W_peptide_translation | 1050 H2O + 525 ATP + 525 GTP + 16 Ala-tRNA(Ala) + 5 Arg-tRNA(Arg) + 15 Asn-tRNA(Asn) + 17 Asp-tRNA(Asp) + Cys-tRNA(Cys) + 6 Gln-tRNA(Gln) + 24 Glu-tRNA(Glu) + 13 Gly-tRNA(Gly) + 12 His-tRNA(His) + 15 Ile-tRNA(Ile) + 32 Leu-tRNA(Leu) + 18 Lys-tRNA(Lys) + 6 Met-tRNA(Met) + 11 Phe-tRNA(Phe) + 17 Pro-tRNA(Pro) + 15 Ser-tRNA(Ser) + 11 Thr-tRNA(Thr) + 4 Trp-tRNA(Trp) + 9 Tyr-tRNA(Tyr) + 15 Val-tRNA(Val) → 1050 H+ + 1050 phosphate + 525 ADP + 525 GDP + 16 tRNA(Ala) + 5 tRNA(Arg) + 15 tRNA(Asn) + 17 tRNA(Asp) + tRNA(Cys) + 6 tRNA(Gln) + 24 tRNA(Glu) + 13 tRNA(Gly) + 12 tRNA(His) + 15 tRNA(Ile) + 32 tRNA(Leu) + 18 tRNA(Lys) + 6 tRNA(Met) + 11 tRNA(Phe) + 17 tRNA(Pro) + 15 tRNA(Ser) + 11 tRNA(Thr) + 4 tRNA(Trp) + 9 tRNA(Tyr) + 15 tRNA(Val) + YLR285W_peptide | cytoplasm | - | - | -
r_YLR286C_peptide_translation | 2254 H2O + 1127 ATP + 1127 GTP + 58 Ala-tRNA(Ala) + 4 Arg-tRNA(Arg) + 23 Asn-tRNA(Asn) + 27 Asp-tRNA(Asp) + 12 Cys-tRNA(Cys) + 25 Gln-tRNA(Gln) + 21 Glu-tRNA(Glu) + 32 Gly-tRNA(Gly) + 2 His-tRNA(His) + 23 Ile-tRNA(Ile) + 51 Leu-tRNA(Leu) + 22 Lys-tRNA(Lys) + 4 Met-tRNA(Met) + 25 Phe-tRNA(Phe) + 14 Pro-tRNA(Pro) + 94 Ser-tRNA(Ser) + 81 Thr-tRNA(Thr) + 6 Trp-tRNA(Trp) + 20 Tyr-tRNA(Tyr) + 19 Val-tRNA(Val) → 2254 H+ + 2254 phosphate + 1127 ADP + 1127 GDP + 58 tRNA(Ala) + 4 tRNA(Arg) + 23 tRNA(Asn) + 27 tRNA(Asp) + 12 tRNA(Cys) + 25 tRNA(Gln) + 21 tRNA(Glu) + 32 tRNA(Gly) + 2 tRNA(His) + 23 tRNA(Ile) + 51 tRNA(Leu) + 22 tRNA(Lys) + 4 tRNA(Met) + 25 tRNA(Phe) + 14 tRNA(Pro) + 94 tRNA(Ser) + 81 tRNA(Thr) + 6 tRNA(Trp) + 20 tRNA(Tyr) + 19 tRNA(Val) + YLR286C_peptide | cytoplasm | - | - | -
r_YLR295C_peptide_translation | 502 H2O + 251 ATP + 251 GTP + 9 Ala-tRNA(Ala) + 6 Arg-tRNA(Arg) + 8 Asn-tRNA(Asn) + 6 Asp-tRNA(Asp) + Cys-tRNA(Cys) + 5 Gln-tRNA(Gln) + 17 Glu-tRNA(Glu) + 3 Gly-tRNA(Gly) + 2 His-tRNA(His) + 5 Ile-tRNA(Ile) + 16 Leu-tRNA(Leu) + 7 Lys-tRNA(Lys) + 2 Met-tRNA(Met) + 2 Phe-tRNA(Phe) + 10 Pro-tRNA(Pro) + 7 Ser-tRNA(Ser) + 8 Thr-tRNA(Thr) + 2 Trp-tRNA(Trp) + 3 Tyr-tRNA(Tyr) + 6 Val-tRNA(Val) → 502 H+ + 502 phosphate + 251 ADP + 251 GDP + 9 tRNA(Ala) + 6 tRNA(Arg) + 8 tRNA(Asn) + 6 tRNA(Asp) + tRNA(Cys) + 5 tRNA(Gln) + 17 tRNA(Glu) + 3 tRNA(Gly) + 2 tRNA(His) + 5 tRNA(Ile) + 16 tRNA(Leu) + 7 tRNA(Lys) + 2 tRNA(Met) + 2 tRNA(Phe) + 10 tRNA(Pro) + 7 tRNA(Ser) + 8 tRNA(Thr) + 2 tRNA(Trp) + 3 tRNA(Tyr) + 6 tRNA(Val) + YLR295C_peptide | cytoplasm | - | - | -
r_YLR299W_peptide_translation | 2646 H2O + 1323 ATP + 1323 GTP + 40 Ala-tRNA(Ala) + 26 Arg-tRNA(Arg) + 36 Asn-tRNA(Asn) + 46 Asp-tRNA(Asp) + 6 Cys-tRNA(Cys) + 13 Gln-tRNA(Gln) + 36 Glu-tRNA(Glu) + 51 Gly-tRNA(Gly) + 18 His-tRNA(His) + 39 Ile-tRNA(Ile) + 70 Leu-tRNA(Leu) + 39 Lys-tRNA(Lys) + 22 Met-tRNA(Met) + 27 Phe-tRNA(Phe) + 31 Pro-tRNA(Pro) + 55 Ser-tRNA(Ser) + 33 Thr-tRNA(Thr) + 11 Trp-tRNA(Trp) + 18 Tyr-tRNA(Tyr) + 44 Val-tRNA(Val) → 2646 H+ + 2646 phosphate + 1323 ADP + 1323 GDP + 40 tRNA(Ala) + 26 tRNA(Arg) + 36 tRNA(Asn) + 46 tRNA(Asp) + 6 tRNA(Cys) + 13 tRNA(Gln) + 36 tRNA(Glu) + 51 tRNA(Gly) + 18 tRNA(His) + 39 tRNA(Ile) + 70 tRNA(Leu) + 39 tRNA(Lys) + 22 tRNA(Met) + 27 tRNA(Phe) + 31 tRNA(Pro) + 55 tRNA(Ser) + 33 tRNA(Thr) + 11 tRNA(Trp) + 18 tRNA(Tyr) + 44 tRNA(Val) + YLR299W_peptide | cytoplasm | - | - | -
r_YLR300W_peptide_translation | 1798 H2O + 899 ATP + 899 GTP + 27 Ala-tRNA(Ala) + 17 Arg-tRNA(Arg) + 28 Asn-tRNA(Asn) + 38 Asp-tRNA(Asp) + 8 Cys-tRNA(Cys) + 19 Gln-tRNA(Gln) + 27 Glu-tRNA(Glu) + 31 Gly-tRNA(Gly) + 11 His-tRNA(His) + 25 Ile-tRNA(Ile) + 41 Leu-tRNA(Leu) + 17 Lys-tRNA(Lys) + 7 Met-tRNA(Met) + 18 Phe-tRNA(Phe) + 16 Pro-tRNA(Pro) + 32 Ser-tRNA(Ser) + 22 Thr-tRNA(Thr) + 15 Trp-tRNA(Trp) + 27 Tyr-tRNA(Tyr) + 23 Val-tRNA(Val) → 1798 H+ + 1798 phosphate + 899 ADP + 899 GDP + 27 tRNA(Ala) + 17 tRNA(Arg) + 28 tRNA(Asn) + 38 tRNA(Asp) + 8 tRNA(Cys) + 19 tRNA(Gln) + 27 tRNA(Glu) + 31 tRNA(Gly) + 11 tRNA(His) + 25 tRNA(Ile) + 41 tRNA(Leu) + 17 tRNA(Lys) + 7 tRNA(Met) + 18 tRNA(Phe) + 16 tRNA(Pro) + 32 tRNA(Ser) + 22 tRNA(Thr) + 15 tRNA(Trp) + 27 tRNA(Tyr) + 23 tRNA(Val) + YLR300W_peptide | cytoplasm | - | - | -
r_YLR303W_peptide_translation | 1782 H2O + 891 ATP + 891 GTP + 39 Ala-tRNA(Ala) + 12 Arg-tRNA(Arg) + 22 Asn-tRNA(Asn) + 21 Asp-tRNA(Asp) + Cys-tRNA(Cys) + 18 Gln-tRNA(Gln) + 27 Glu-tRNA(Glu) + 42 Gly-tRNA(Gly) + 16 His-tRNA(His) + 24 Ile-tRNA(Ile) + 35 Leu-tRNA(Leu) + 27 Lys-tRNA(Lys) + 3 Met-tRNA(Met) + 26 Phe-tRNA(Phe) + 22 Pro-tRNA(Pro) + 29 Ser-tRNA(Ser) + 24 Thr-tRNA(Thr) + 4 Trp-tRNA(Trp) + 20 Tyr-tRNA(Tyr) + 33 Val-tRNA(Val) → 1782 H+ + 1782 phosphate + 891 ADP + 891 GDP + 39 tRNA(Ala) + 12 tRNA(Arg) + 22 tRNA(Asn) + 21 tRNA(Asp) + tRNA(Cys) + 18 tRNA(Gln) + 27 tRNA(Glu) + 42 tRNA(Gly) + 16 tRNA(His) + 24 tRNA(Ile) + 35 tRNA(Leu) + 27 tRNA(Lys) + 3 tRNA(Met) + 26 tRNA(Phe) + 22 tRNA(Pro) + 29 tRNA(Ser) + 24 tRNA(Thr) + 4 tRNA(Trp) + 20 tRNA(Tyr) + 33 tRNA(Val) + YLR303W_peptide | cytoplasm | - | - | -
r_YLR304C_peptide_translation | 3118 H2O + 1559 ATP + 1559 GTP + 67 Ala-tRNA(Ala) + 33 Arg-tRNA(Arg) + 42 Asn-tRNA(Asn) + 57 Asp-tRNA(Asp) + 7 Cys-tRNA(Cys) + 22 Gln-tRNA(Gln) + 37 Glu-tRNA(Glu) + 70 Gly-tRNA(Gly) + 17 His-tRNA(His) + 52 Ile-tRNA(Ile) + 61 Leu-tRNA(Leu) + 64 Lys-tRNA(Lys) + 17 Met-tRNA(Met) + 28 Phe-tRNA(Phe) + 42 Pro-tRNA(Pro) + 37 Ser-tRNA(Ser) + 47 Thr-tRNA(Thr) + 10 Trp-tRNA(Trp) + 23 Tyr-tRNA(Tyr) + 46 Val-tRNA(Val) → 3118 H+ + 3118 phosphate + 1559 ADP + 1559 GDP + 67 tRNA(Ala) + 33 tRNA(Arg) + 42 tRNA(Asn) + 57 tRNA(Asp) + 7 tRNA(Cys) + 22 tRNA(Gln) + 37 tRNA(Glu) + 70 tRNA(Gly) + 17 tRNA(His) + 52 tRNA(Ile) + 61 tRNA(Leu) + 64 tRNA(Lys) + 17 tRNA(Met) + 28 tRNA(Phe) + 42 tRNA(Pro) + 37 tRNA(Ser) + 47 tRNA(Thr) + 10 tRNA(Trp) + 23 tRNA(Tyr) + 46 tRNA(Val) + YLR304C_peptide | cytoplasm | - | - | -
r_YLR305C_peptide_translation | 7606 H2O + 3803 ATP + 3803 GTP + 121 Ala-tRNA(Ala) + 75 Arg-tRNA(Arg) + 90 Asn-tRNA(Asn) + 99 Asp-tRNA(Asp) + 28 Cys-tRNA(Cys) + 66 Gln-tRNA(Gln) + 104 Glu-tRNA(Glu) + 80 Gly-tRNA(Gly) + 44 His-tRNA(His) + 147 Ile-tRNA(Ile) + 227 Leu-tRNA(Leu) + 127 Lys-tRNA(Lys) + 36 Met-tRNA(Met) + 107 Phe-tRNA(Phe) + 71 Pro-tRNA(Pro) + 177 Ser-tRNA(Ser) + 123 Thr-tRNA(Thr) + 16 Trp-tRNA(Trp) + 69 Tyr-tRNA(Tyr) + 94 Val-tRNA(Val) → 7606 H+ + 7606 phosphate + 3803 ADP + 3803 GDP + 121 tRNA(Ala) + 75 tRNA(Arg) + 90 tRNA(Asn) + 99 tRNA(Asp) + 28 tRNA(Cys) + 66 tRNA(Gln) + 104 tRNA(Glu) + 80 tRNA(Gly) + 44 tRNA(His) + 147 tRNA(Ile) + 227 tRNA(Leu) + 127 tRNA(Lys) + 36 tRNA(Met) + 107 tRNA(Phe) + 71 tRNA(Pro) + 177 tRNA(Ser) + 123 tRNA(Thr) + 16 tRNA(Trp) + 69 tRNA(Tyr) + 94 tRNA(Val) + YLR305C_peptide | cytoplasm | - | - | -
r_YLR307W_peptide_translation | 1210 H2O + 605 ATP + 605 GTP + 15 Ala-tRNA(Ala) + 13 Arg-tRNA(Arg) + 14 Asn-tRNA(Asn) + 23 Asp-tRNA(Asp) + 7 Cys-tRNA(Cys) + 11 Gln-tRNA(Gln) + 21 Glu-tRNA(Glu) + 17 Gly-tRNA(Gly) + 6 His-tRNA(His) + 26 Ile-tRNA(Ile) + 27 Leu-tRNA(Leu) + 14 Lys-tRNA(Lys) + 6 Met-tRNA(Met) + 17 Phe-tRNA(Phe) + 16 Pro-tRNA(Pro) + 12 Ser-tRNA(Ser) + 24 Thr-tRNA(Thr) + 8 Trp-tRNA(Trp) + 11 Tyr-tRNA(Tyr) + 14 Val-tRNA(Val) → 1210 H+ + 1210 phosphate + 605 ADP + 605 GDP + 15 tRNA(Ala) + 13 tRNA(Arg) + 14 tRNA(Asn) + 23 tRNA(Asp) + 7 tRNA(Cys) + 11 tRNA(Gln) + 21 tRNA(Glu) + 17 tRNA(Gly) + 6 tRNA(His) + 26 tRNA(Ile) + 27 tRNA(Leu) + 14 tRNA(Lys) + 6 tRNA(Met) + 17 tRNA(Phe) + 16 tRNA(Pro) + 12 tRNA(Ser) + 24 tRNA(Thr) + 8 tRNA(Trp) + 11 tRNA(Tyr) + 14 tRNA(Val) + YLR307W_peptide | cytoplasm | - | - | -
r_YLR308W_peptide_translation | 1254 H2O + 627 ATP + 627 GTP + 13 Ala-tRNA(Ala) + 10 Arg-tRNA(Arg) + 16 Asn-tRNA(Asn) + 28 Asp-tRNA(Asp) + 8 Cys-tRNA(Cys) + 17 Gln-tRNA(Gln) + 14 Glu-tRNA(Glu) + 16 Gly-tRNA(Gly) + 14 His-tRNA(His) + 26 Ile-tRNA(Ile) + 28 Leu-tRNA(Leu) + 15 Lys-tRNA(Lys) + 4 Met-tRNA(Met) + 15 Phe-tRNA(Phe) + 15 Pro-tRNA(Pro) + 22 Ser-tRNA(Ser) + 20 Thr-tRNA(Thr) + 9 Trp-tRNA(Trp) + 8 Tyr-tRNA(Tyr) + 15 Val-tRNA(Val) → 1254 H+ + 1254 phosphate + 627 ADP + 627 GDP + 13 tRNA(Ala) + 10 tRNA(Arg) + 16 tRNA(Asn) + 28 tRNA(Asp) + 8 tRNA(Cys) + 17 tRNA(Gln) + 14 tRNA(Glu) + 16 tRNA(Gly) + 14 tRNA(His) + 26 tRNA(Ile) + 28 tRNA(Leu) + 15 tRNA(Lys) + 4 tRNA(Met) + 15 tRNA(Phe) + 15 tRNA(Pro) + 22 tRNA(Ser) + 20 tRNA(Thr) + 9 tRNA(Trp) + 8 tRNA(Tyr) + 15 tRNA(Val) + YLR308W_peptide | cytoplasm | - | - | -
r_YLR328W_peptide_translation | 1610 H2O + 805 ATP + 805 GTP + 21 Ala-tRNA(Ala) + 25 Arg-tRNA(Arg) + 14 Asn-tRNA(Asn) + 28 Asp-tRNA(Asp) + 4 Cys-tRNA(Cys) + 15 Gln-tRNA(Gln) + 28 Glu-tRNA(Glu) + 19 Gly-tRNA(Gly) + 21 His-tRNA(His) + 30 Ile-tRNA(Ile) + 34 Leu-tRNA(Leu) + 25 Lys-tRNA(Lys) + 10 Met-tRNA(Met) + 11 Phe-tRNA(Phe) + 26 Pro-tRNA(Pro) + 33 Ser-tRNA(Ser) + 15 Thr-tRNA(Thr) + 3 Trp-tRNA(Trp) + 16 Tyr-tRNA(Tyr) + 24 Val-tRNA(Val) → 1610 H+ + 1610 phosphate + 805 ADP + 805 GDP + 21 tRNA(Ala) + 25 tRNA(Arg) + 14 tRNA(Asn) + 28 tRNA(Asp) + 4 tRNA(Cys) + 15 tRNA(Gln) + 28 tRNA(Glu) + 19 tRNA(Gly) + 21 tRNA(His) + 30 tRNA(Ile) + 34 tRNA(Leu) + 25 tRNA(Lys) + 10 tRNA(Met) + 11 tRNA(Phe) + 26 tRNA(Pro) + 33 tRNA(Ser) + 15 tRNA(Thr) + 3 tRNA(Trp) + 16 tRNA(Tyr) + 24 tRNA(Val) + YLR328W_peptide | cytoplasm | - | - | -
r_YLR342W_peptide_translation | 7510 H2O + 3755 ATP + 3755 GTP + 138 Ala-tRNA(Ala) + 102 Arg-tRNA(Arg) + 77 Asn-tRNA(Asn) + 89 Asp-tRNA(Asp) + 33 Cys-tRNA(Cys) + 80 Gln-tRNA(Gln) + 100 Glu-tRNA(Glu) + 118 Gly-tRNA(Gly) + 43 His-tRNA(His) + 134 Ile-tRNA(Ile) + 175 Leu-tRNA(Leu) + 82 Lys-tRNA(Lys) + 56 Met-tRNA(Met) + 115 Phe-tRNA(Phe) + 86 Pro-tRNA(Pro) + 114 Ser-tRNA(Ser) + 102 Thr-tRNA(Thr) + 37 Trp-tRNA(Trp) + 99 Tyr-tRNA(Tyr) + 97 Val-tRNA(Val) → 7510 H+ + 7510 phosphate + 3755 ADP + 3755 GDP + 138 tRNA(Ala) + 102 tRNA(Arg) + 77 tRNA(Asn) + 89 tRNA(Asp) + 33 tRNA(Cys) + 80 tRNA(Gln) + 100 tRNA(Glu) + 118 tRNA(Gly) + 43 tRNA(His) + 134 tRNA(Ile) + 175 tRNA(Leu) + 82 tRNA(Lys) + 56 tRNA(Met) + 115 tRNA(Phe) + 86 tRNA(Pro) + 114 tRNA(Ser) + 102 tRNA(Thr) + 37 tRNA(Trp) + 99 tRNA(Tyr) + 97 tRNA(Val) + YLR342W_peptide | cytoplasm | - | - | -
r_YLR345W_peptide_translation | 2042 H2O + 1021 ATP + 1021 GTP + 22 Ala-tRNA(Ala) + 27 Arg-tRNA(Arg) + 29 Asn-tRNA(Asn) + 32 Asp-tRNA(Asp) + 6 Cys-tRNA(Cys) + 16 Gln-tRNA(Gln) + 38 Glu-tRNA(Glu) + 24 Gly-tRNA(Gly) + 14 His-tRNA(His) + 35 Ile-tRNA(Ile) + 55 Leu-tRNA(Leu) + 35 Lys-tRNA(Lys) + 15 Met-tRNA(Met) + 21 Phe-tRNA(Phe) + 17 Pro-tRNA(Pro) + 39 Ser-tRNA(Ser) + 27 Thr-tRNA(Thr) + 3 Trp-tRNA(Trp) + 21 Tyr-tRNA(Tyr) + 34 Val-tRNA(Val) → 2042 H+ + 2042 phosphate + 1021 ADP + 1021 GDP + 22 tRNA(Ala) + 27 tRNA(Arg) + 29 tRNA(Asn) + 32 tRNA(Asp) + 6 tRNA(Cys) + 16 tRNA(Gln) + 38 tRNA(Glu) + 24 tRNA(Gly) + 14 tRNA(His) + 35 tRNA(Ile) + 55 tRNA(Leu) + 35 tRNA(Lys) + 15 tRNA(Met) + 21 tRNA(Phe) + 17 tRNA(Pro) + 39 tRNA(Ser) + 27 tRNA(Thr) + 3 tRNA(Trp) + 21 tRNA(Tyr) + 34 tRNA(Val) + YLR345W_peptide | cytoplasm | - | - | -
r_YLR348C_peptide_translation | 1198 H2O + 599 ATP + 599 GTP + 30 Ala-tRNA(Ala) + 15 Arg-tRNA(Arg) + 14 Asn-tRNA(Asn) + 12 Asp-tRNA(Asp) + 3 Cys-tRNA(Cys) + 7 Gln-tRNA(Gln) + 10 Glu-tRNA(Glu) + 24 Gly-tRNA(Gly) + 4 His-tRNA(His) + 13 Ile-tRNA(Ile) + 31 Leu-tRNA(Leu) + 21 Lys-tRNA(Lys) + 15 Met-tRNA(Met) + 14 Phe-tRNA(Phe) + 14 Pro-tRNA(Pro) + 15 Ser-tRNA(Ser) + 20 Thr-tRNA(Thr) + 4 Trp-tRNA(Trp) + 13 Tyr-tRNA(Tyr) + 20 Val-tRNA(Val) → 1198 H+ + 1198 phosphate + 599 ADP + 599 GDP + 30 tRNA(Ala) + 15 tRNA(Arg) + 14 tRNA(Asn) + 12 tRNA(Asp) + 3 tRNA(Cys) + 7 tRNA(Gln) + 10 tRNA(Glu) + 24 tRNA(Gly) + 4 tRNA(His) + 13 tRNA(Ile) + 31 tRNA(Leu) + 21 tRNA(Lys) + 15 tRNA(Met) + 14 tRNA(Phe) + 14 tRNA(Pro) + 15 tRNA(Ser) + 20 tRNA(Thr) + 4 tRNA(Trp) + 13 tRNA(Tyr) + 20 tRNA(Val) + YLR348C_peptide | cytoplasm | - | - | -
r_YLR351C_peptide_translation | 1170 H2O + 585 ATP + 585 GTP + 21 Ala-tRNA(Ala) + 13 Arg-tRNA(Arg) + 12 Asn-tRNA(Asn) + 16 Asp-tRNA(Asp) + 3 Cys-tRNA(Cys) + 10 Gln-tRNA(Gln) + 18 Glu-tRNA(Glu) + 15 Gly-tRNA(Gly) + 8 His-tRNA(His) + 21 Ile-tRNA(Ile) + 22 Leu-tRNA(Leu) + 21 Lys-tRNA(Lys) + 8 Met-tRNA(Met) + 14 Phe-tRNA(Phe) + 17 Pro-tRNA(Pro) + 26 Ser-tRNA(Ser) + 14 Thr-tRNA(Thr) + Trp-tRNA(Trp) + 11 Tyr-tRNA(Tyr) + 21 Val-tRNA(Val) → 1170 H+ + 1170 phosphate + 585 ADP + 585 GDP + 21 tRNA(Ala) + 13 tRNA(Arg) + 12 tRNA(Asn) + 16 tRNA(Asp) + 3 tRNA(Cys) + 10 tRNA(Gln) + 18 tRNA(Glu) + 15 tRNA(Gly) + 8 tRNA(His) + 21 tRNA(Ile) + 22 tRNA(Leu) + 21 tRNA(Lys) + 8 tRNA(Met) + 14 tRNA(Phe) + 17 tRNA(Pro) + 26 tRNA(Ser) + 14 tRNA(Thr) + tRNA(Trp) + 11 tRNA(Tyr) + 21 tRNA(Val) + YLR351C_peptide | cytoplasm | - | - | -